blankName (saracardoso/Metabolic_Models): Drug metabolism (part 1 of 4)
Organism: Homo sapiens
572 reactions and 55 genes.

reaction | equation | compartment | EC | gene rule | PMID
uptake of 1-OH-midazolam-glucuronide into hepatocytes | 1'-OH-midazolam-glucuronide [extracellular] -> 1'-OH-midazolam-glucuronide [cytosol] | several | - | - | 17498391 Closed in the default model.
beta oxidation of 3-S-hydroxy-pravastatin-CoA to tatranor-CoA derivative in hepatocytes, mitochondria | 2 CoA + 2 FAD + 2 H2O + 2 NAD+ + 3'-S-hydroxy-pravastatin-CoA -> 2 acetyl-CoA + 2 FADH2 + 2 H+ + 2 NADH + O2 + 3'-S-hydroxy-pravastatin-tetranor-CoA | mitochondria | 1.3.99.-, 4.2.1.17, 1.1.1.211, 2.3.1.16 | ACADVL or HADHA or HADHB | 1680649
3HPVSTETCOAitm | 3'-S-hydroxy-pravastatin-tetranor-CoA [mitochondria] <-> 3'-S-hydroxy-pravastatin-tetranor-CoA [cytosol] | several | - | - | -
3HPVSTEThc | H2O + 3'-S-hydroxy-pravastatin-tetranor-CoA -> CoA + H+ + 3'-S-hydroxy-pravastatin-tetranor | cytosol | - | - | -
efflux of 3-S-hydroxy-pravastatin-tetranor into bile | ATP [cytosol] + H2O [cytosol] + 3'-S-hydroxy-pravastatin-tetranor [cytosol] -> ADP [cytosol] + H+ [cytosol] + Pi [cytosol] + 3'-S-hydroxy-pravastatin-tetranor [extracellular] | several | - | ABCC2 or ABCB11 or ABCG2 | 16714062, 17177112 Closed in the default model.
exit of 3-S-hydroxy-pravastatin-tetranor into hepatic vein | 3'-S-hydroxy-pravastatin-tetranor [cytosol] <-> 3'-S-hydroxy-pravastatin-tetranor [extracellular] | several | - | - | 1680649, 11192473, 9804052, 16714062, 18563955
formation of 3-methoxy-acetaminophen in hepatocytes | SAM + 3-hydroxy-acetaminophen -> H+ + SAH + 3-methoxy-acetaminophen | cytosol | - | - | 6705983, 3936286, 12418493 Closed in the default model.
sulphation of 3-methoxy-acetaminophen in hepatocytes | PAPS + SAH + 3-methoxy-acetaminophen -> PAP + SAM + sulphate-conjugate-3-methoxy-acetaminophen | cytosol | - | - | 1026559, 11215692 Closed in the default model.
efflux of sulphate-conjugate-3-methoxy-acetaminophen into hepatic vein | ATP [cytosol] + H2O [cytosol] + sulphate-conjugate-3-methoxy-acetaminophen [cytosol] -> ADP [cytosol] + H+ [cytosol] + Pi [cytosol] + sulphate-conjugate-3-methoxy-acetaminophen [extracellular] | several | - | - | 1026559, 11215692 Closed in the default model.
3MEACMPitr | 3-methoxy-acetaminophen [cytosol] -> 3-methoxy-acetaminophen [endoplasmic reticulum] | several | - | - | - Closed in the default model.
glucuronidation of 3-methoxy-acetaminophen in hepatocytes | SAH + UDP-glucuronate + 3-methoxy-acetaminophen -> SAM + UDP + glucuronide-conjugate of 3-methoxy-acetaminophen | endoplasmic reticulum | 2.4.1.17 | UGT1A6 or UGT1A9 or UGT1A1 | 1026559, 11215692 Closed in the default model.
efflux of 3-OH-acetaminophen into hepatic vein | ATP [cytosol] + H2O [cytosol] + 3-hydroxy-acetaminophen [cytosol] -> ADP [cytosol] + H+ [cytosol] + Pi [cytosol] + 3-hydroxy-acetaminophen [extracellular] | several | - | - | 1026559, 11215692 Closed in the default model.
oxidation of 3-alpha-iso-pravastatin to 5,6-epoxy-3-alpha-iso-pravastatin in hepatocytes | H+ + NADPH + O2 + 3-alpha-iso-pravastatin -> H2O + NADP+ + 5,6-epoxy-3-alpha-iso-pravastatin | endoplasmic reticulum | 1.14.13.- | CYP3A4 | 9929499, 1680649, 9804052, 11192474 Closed in the default model.
56EPPVSitr | 5,6-epoxy-3-alpha-iso-pravastatin [endoplasmic reticulum] -> 5,6-epoxy-3-alpha-iso-pravastatin [cytosol] | several | - | - | - Closed in the default model.
efflux of 5,6-epoxy-3-alpha-iso-pravastatin into bile | ATP [cytosol] + H2O [cytosol] + 5,6-epoxy-3-alpha-iso-pravastatin [cytosol] -> ADP [cytosol] + H+ [cytosol] + Pi [cytosol] + 5,6-epoxy-3-alpha-iso-pravastatin [extracellular] | several | - | ABCC2 or ABCB11 or ABCG2 | 16714062, 17177112 Closed in the default model.
exit of 5,6-epoxy-3-alpha-iso-pravastatin into hepatic vein | 5,6-epoxy-3-alpha-iso-pravastatin [cytosol] -> 5,6-epoxy-3-alpha-iso-pravastatin [extracellular] | several | - | - | 1680649, 11192473, 9804052, 16714062, 18563955 Closed in the default model.
exit of 5-hydroxy-fluvastatin-glucuronide into hepatic vein for excretion in urine | 5-hydroxy-fluvastatin-glucuronide [cytosol] -> 5-hydroxy-fluvastatin-glucuronide [extracellular] | several | - | - | 8104114, 11368292 Closed in the default model.
conversion of 6-beta-carboxy simvastatin lactone to acid form | H2O + 6'-beta-carboxy-simvastatin-lactone form -> H+ + 6'-beta-carboxy-simvastatin-acid form | cytosol | 3.1.1.2 | PON3 | 1976071, 9321523 Closed in the default model.
efflux of 6-beta-carboxy-simvastatin-acid form into bile | ATP [cytosol] + H2O [cytosol] + 6'-beta-carboxy-simvastatin-acid form [cytosol] -> ADP [cytosol] + H+ [cytosol] + Pi [cytosol] + 6'-beta-carboxy-simvastatin-acid form [extracellular] | several | - | - | - Closed in the default model.
uptake of 6-beta-hydroxy-lovastatin by hepatocytes | 6'-beta-hydroxy-lovastatin lactone form [extracellular] <-> 6'-beta-hydroxy-lovastatin lactone form [cytosol] | several | - | - | 16714062, 19785645
conversion of lactone form of 6-beta-hydroxy-lovastatin to acid form | H2O + 6'-beta-hydroxy-lovastatin lactone form -> H+ + 6'-beta-hydroxy-lovastatin-acid form | cytosol | 3.1.1.2 | PON3 | 7905377 Closed in the default model.
acid catalyzed rearrangement of 6-beta-hydroxy-lovastatin-acid form | 6'-beta-hydroxy-lovastatin-acid form -> 3'-hydroxy-iso-delta-4',5'-hydroxy acid form of lovastatin | cytosol | - | - | 7905377
release of 3-hydroxy-iso-delta-4,5-hydroxy acid form of lovastatin into bile | ATP [cytosol] + H2O [cytosol] + 3'-hydroxy-iso-delta-4',5'-hydroxy acid form of lovastatin [cytosol] -> ADP [cytosol] + H+ [cytosol] + Pi [cytosol] + 3'-hydroxy-iso-delta-4',5'-hydroxy acid form of lovastatin [extracellular] | several | - | ABCB1 | -
6HLVSTACIDitr | 6'-beta-hydroxy-lovastatin-acid form [endoplasmic reticulum] <-> 6'-beta-hydroxy-lovastatin-acid form [cytosol] | several | - | - | -
6HLVSTitr | 6'-beta-hydroxy-lovastatin lactone form [endoplasmic reticulum] <-> 6'-beta-hydroxy-lovastatin lactone form [cytosol] | several | - | - | -
conversion of 6-beta-hydroxy-methyl simvastatin lactone to acid form | H2O + 6'-beta-hydroxy-methyl-simvastatin-lactone form -> H+ + 6'-beta-hydroxy-methyl-simvastatin-acid form | cytosol | 3.1.1.2 | PON3 | 1976071, 9321523 Closed in the default model.
efflux of 6-beta-hydroxy-methyl-simvastatin-acid into bile | ATP [cytosol] + H2O [cytosol] + 6'-beta-hydroxy-methyl-simvastatin-acid form [cytosol] -> ADP [cytosol] + H+ [cytosol] + Pi [cytosol] + 6'-beta-hydroxy-methyl-simvastatin-acid form [extracellular] | several | - | - | - Closed in the default model.
uptake of 6-exomethylene-lovastatin by hepatocytes | 6'-exomethylene-lovastatin lactone form [extracellular] <-> 6'-exomethylene-lovastatin lactone form [cytosol] | several | - | - | 16714062, 19785645
conversion of lactone form of 6-exomethylene-lovastatin to acid form | H2O + 6'-exomethylene-lovastatin lactone form -> H+ + 6'-exomethylene-lovastatin-acid form | cytosol | 3.1.1.2 | PON3 | 9929499, 15772423, 1929403 Closed in the default model.
release of 6-exomethylene-lovastatin-acid form into bile | ATP [cytosol] + H2O [cytosol] + 6'-exomethylene-lovastatin-acid form [cytosol] -> ADP [cytosol] + H+ [cytosol] + Pi [cytosol] + 6'-exomethylene-lovastatin-acid form [extracellular] | several | - | ABCB1 | -
6MELVACIDitr | 6'-exomethylene-lovastatin-acid form [endoplasmic reticulum] <-> 6'-exomethylene-lovastatin-acid form [cytosol] | several | - | - | -
6MELVSTitr | 6'-exomethylene-lovastatin lactone form [endoplasmic reticulum] <-> 6'-exomethylene-lovastatin lactone form [cytosol] | several | - | - | -
exit of 6-hydroxy-fluvastatin-glucuronide into hepatic vein for excretion in urine | 6-hydroxy-fluvastatin-glucuronide [cytosol] -> 6-hydroxy-fluvastatin-glucuronide [extracellular] | several | - | - | 8104114, 11368292 Closed in the default model.
efflux of 6-hydroxy-fluvastatin into bile for excretion into faeces | ATP [cytosol] + H2O [cytosol] + 6-hydroxy-fluvastatin [cytosol] -> ADP [cytosol] + H+ [cytosol] + Pi [cytosol] + 6-hydroxy-fluvastatin [extracellular] | several | - | - | - Closed in the default model.
oxidation of 3-alpha-iso-pravastatin to 7-hydroxy-3-alpha-iso-pravastatin in hepatocytes | H+ + NADPH + O2 + 3-alpha-iso-pravastatin -> H2O + NADP+ + 7-hydroxy-3-alpha-iso-pravastatin | endoplasmic reticulum | 1.14.13.- | CYP3A4 | 9929499, 1680649, 9804052, 11192474 Closed in the default model.
7HPVSitr | 7-hydroxy-3-alpha-iso-pravastatin [endoplasmic reticulum] -> 7-hydroxy-3-alpha-iso-pravastatin [cytosol] | several | - | - | - Closed in the default model.
efflux of 7-hydroxy-3-alpha-iso-pravastatin into bile | ATP [cytosol] + H2O [cytosol] + 7-hydroxy-3-alpha-iso-pravastatin [cytosol] -> ADP [cytosol] + H+ [cytosol] + Pi [cytosol] + 7-hydroxy-3-alpha-iso-pravastatin [extracellular] | several | - | ABCC2 or ABCB11 or ABCG2 | 16714062, 17177112 Closed in the default model.
exit of 7-hydroxy-3-alpha-iso-pravastatin into hepatic vein | 7-hydroxy-3-alpha-iso-pravastatin [cytosol] -> 7-hydroxy-3-alpha-iso-pravastatin [extracellular] | several | - | - | 1680649, 11192473, 9804052, 16714062, 18563955 Closed in the default model.
uptake of allopurinol by the enterocytes | H+ [extracellular] + allopurinol [extracellular] -> H+ [cytosol] + allopurinol [cytosol] | several | - | SLC28A3 | 17655371 Closed in the default model.
oxidation of allopurinol to oxypurinol in hepatocytes | H2O + O2 + allopurinol -> H2O2 + oxypurinol | cytosol | 1.17.3.2, 1.2.3.1 | AOX1 or XDH | 17655371
conjugation of oxypurinol to oxypurinol-1-riboside | oxypurinol + udp-ribose -> H+ + UDP + oxypurinol-1-riboside | cytosol | - | - | 17655371 Closed in the default model.
release of oxypurinol-1-riboside into hepatic vein | oxypurinol-1-riboside [cytosol] -> oxypurinol-1-riboside [extracellular] | several | - | - | 17655371 Closed in the default model.
conjugation of oxypurinol to oxypurinol-7-riboside | oxypurinol + udp-ribose -> H+ + UDP + oxypurinol-7-riboside | cytosol | - | - | 17655371 Closed in the default model.
release of oxypurinol-7-riboside into hepatic vein | oxypurinol-7-riboside [cytosol] -> oxypurinol-7-riboside [extracellular] | several | - | - | 17655371 Closed in the default model.
release of oxypurinol into portal blood | H+ [cytosol] + oxypurinol [cytosol] <-> H+ [extracellular] + oxypurinol [extracellular] | several | - | - | 17655371
uptake of oxypurinol by hepatocytes | oxypurinol [extracellular] -> oxypurinol [cytosol] | several | - | SLC22A7 | 17655371 Closed in the default model.
uptake of allopurinol by the hepatocytes | allopurinol [extracellular] <-> allopurinol [cytosol] | several | - | SLC22A7 | 17655371
uptake of allopurinol by the enterocytes | Na+ [extracellular] + allopurinol [extracellular] -> Na+ [cytosol] + allopurinol [cytosol] | several | - | SLC28A2 or SLC28A1 or SLC28A3 | 14625347, 17722647 Closed in the default model.
efflux of AM1Ac-cyclosporine into hepatic vein | AM1Ac (cyclosporine) [cytosol] -> AM1Ac (cyclosporine) [extracellular] | several | - | - | 1788988, 8361996, 8595701, 3276417 Closed in the default model.
efflux of AM1c-glucuronide into bile | ATP [cytosol] + H2O [cytosol] + AM1c-glucuronide (cyclosporine) [cytosol] -> ADP [cytosol] + H+ [cytosol] + Pi [cytosol] + AM1c-glucuronide (cyclosporine) [extracellular] | several | - | - | 8361996, 8595701, 3276417, 1788988 Closed in the default model.
release of S-carboxy ibuprofen glucuronide into hepatic vein | S-carboxy ibuprofen glucuronide [cytosol] -> S-carboxy ibuprofen glucuronide [extracellular] | several | - | - | 9515184 Closed in the default model.
de-lactonization of cerivastatin-M31 to cerivastatin-M23 in hepatocytes | H+ + H2O + SAH + cerivastatin-M31 -> SAM + cerivastatin-M23 | cytosol | - | - | 9172950, 11950779, 15801541 Closed in the default model.
efflux of cerivastatin-M23 into bile | ATP [cytosol] + H2O [cytosol] + cerivastatin-M23 [cytosol] -> ADP [cytosol] + H+ [cytosol] + Pi [cytosol] + cerivastatin-M23 [extracellular] | several | - | ABCG2 | - Closed in the default model.
exit of cerivastatin-M23 into hepatic vein | cerivastatin-M23 [cytosol] -> cerivastatin-M23 [extracellular] | several | - | - | 10976657 Closed in the default model.
exit of deoxy-fluvastatin-dinor into hepatic vein for excretion in urine | deoxy-fluvastatin-dinor [cytosol] -> deoxy-fluvastatin-dinor [extracellular] | several | - | - | 8104114, 11368292 Closed in the default model.
efflux of N-desisopropyl-fluvastatin into bile for excretion into faeces | ATP [cytosol] + H2O [cytosol] + N-desisopropyl-fluvastatin [cytosol] -> ADP [cytosol] + H+ [cytosol] + Pi [cytosol] + N-desisopropyl-fluvastatin [extracellular] | several | - | - | - Closed in the default model.
efflux of 31-O-Desmethyl,19-Hydroxy,37, 39-Epoxy-tacrolimus into bile | ATP [cytosol] + H2O [cytosol] + 31-O-Desmethyl,19-Hydroxy,37, 39-Epoxy-tacrolimus [cytosol] -> ADP [cytosol] + H+ [cytosol] + Pi [cytosol] + 31-O-Desmethyl,19-Hydroxy,37, 39-Epoxy-tacrolimus [extracellular] | several | - | - | 10348790, 17965516, 12190331, 7534100 Closed in the default model.
exit of 31-O-Desmethyl,19-Hydroxy,37, 39-Epoxy-tacrolimus into hepatic vein | 31-O-Desmethyl,19-Hydroxy,37, 39-Epoxy-tacrolimus [cytosol] -> 31-O-Desmethyl,19-Hydroxy,37, 39-Epoxy-tacrolimus [extracellular] | several | - | - | 10348790, 17965516, 12190331, 7534100 Closed in the default model.
exit of des-isopropyl-dihydro-fluvastatin-tetranor-glucuronide into hepatic vein for excretion in urine | des-isopropyl-dihydro-fluvastatin-tetranor-glucuronide [cytosol] -> des-isopropyl-dihydro-fluvastatin-tetranor-glucuronide [extracellular] | several | - | - | 8104114, 11368292 Closed in the default model.
exit of des-isopropyl-dihydro-fluvastatin-tetranor into hepatic vein for excretion in urine | des-isopropyl-dihydro-fluvastatin-tetranor [cytosol] -> des-isopropyl-dihydro-fluvastatin-tetranor [extracellular] | several | - | - | 8104114, 11368292 Closed in the default model.
efflux of glucuronide-conjugate of 3-methoxy-acetaminophen into hepatic vein | ATP [cytosol] + H2O [cytosol] + glucuronide-conjugate of 3-methoxy-acetaminophen [cytosol] -> ADP [cytosol] + H+ [cytosol] + Pi [cytosol] + glucuronide-conjugate of 3-methoxy-acetaminophen [extracellular] | several | - | - | 1026559, 11215692 Closed in the default model.
efflux of glucuronide-thiomethyl-acetaminophen conjugate into hepatic vein | ATP [cytosol] + H2O [cytosol] + glucuronide-thiomethyl-acetaminophen conjugate [cytosol] -> ADP [cytosol] + H+ [cytosol] + Pi [cytosol] + glucuronide-thiomethyl-acetaminophen conjugate [extracellular] | several | - | - | 1026559, 11215692 Closed in the default model.
uptake of ibuprofen-R into hepatocytes | urate [cytosol] + ibuprofen-R [extracellular] -> urate [extracellular] + ibuprofen-R [cytosol] | several | - | - | 9918568, 21389119, 10462545, 18309312, 12883891 Closed in the default model.
thioesterification of ibuprofen_R in hepatocytes | ATP + CoA + ibuprofen-R -> AMP + PPi + ibuprofen-CoA-R form | cytosol | 6.2.1.3 | ACSL1 | 10725307, 1859831, 8381432, 18988084 Closed in the default model.
chiral conversion of R to S form of iburpofen in hepatocytes | ibuprofen-CoA-R form -> ibuprofen-CoA-S form | cytosol | 5.1.99.4 | AMACR | 8381432, 19949916 Closed in the default model.
hydrolysis of ibuprofen-CoA in hepatocytes | H2O + ibuprofen-CoA-S form -> CoA + H+ + ibuprofen-S | cytosol | 3.1.2.2, 3.1.2.27, 3.1.2.- | ACOT8 or ACOT2 or ACOT11 or ACOT4 | 9299485 Closed in the default model.
biliary excretion of ibuprofen from hepatocytes | ATP [cytosol] + H2O [cytosol] + ibuprofen-S [cytosol] -> ADP [cytosol] + H+ [cytosol] + Pi [cytosol] + ibuprofen-S [extracellular] | several | - | - | 20032540 Closed in the default model.
uptake of ibuprofen-S into hepatocytes | urate [cytosol] + ibuprofen-S [extracellular] -> urate [extracellular] + ibuprofen-S [cytosol] | several | - | - | 9918568, 21389119, 10462545, 18309312, 12883891 Closed in the default model.
IBUP_Sitr | ibuprofen-S [cytosol] -> ibuprofen-S [endoplasmic reticulum] | several | - | - | - Closed in the default model.
glucuronidation of ibuprofen in hepatocytes | UDP-glucuronate + ibuprofen-S -> UDP + ibuprofen acyl glucuronide | endoplasmic reticulum | 2.4.1.17 | UGT2B7 or UGT1A9 or UGT1A3 | 21862693, 11154740, 10836148, 20926620 Closed in the default model.
IBUPGLUCitr | ibuprofen acyl glucuronide [endoplasmic reticulum] -> ibuprofen acyl glucuronide [cytosol] | several | - | - | - Closed in the default model.
release of iboprofen acyl glucuronides into the portal blood | ATP [cytosol] + H2O [cytosol] + ibuprofen acyl glucuronide [cytosol] -> ADP [cytosol] + H+ [cytosol] + Pi [cytosol] + ibuprofen acyl glucuronide [extracellular] | several | - | - | 19889793 Closed in the default model.
uptake of ibuprofen acyl glucuronide into hepatocytes | ibuprofen acyl glucuronide [extracellular] -> ibuprofen acyl glucuronide [cytosol] | several | - | - | - Closed in the default model.
oxidation of S-ibuprofen to 1-hydroxy ibuprofen | H+ + NADPH + O2 + ibuprofen-S -> H2O + NADP+ + 1-hydroxy S-ibuprofen | endoplasmic reticulum | 1.14.13.- | CYP2C9 | 12296989 Closed in the default model.
glucuronidation of 1-hydroxy ibuprofen | UDP-glucuronate + 1-hydroxy S-ibuprofen -> UDP + 1-hydroxy S-ibuprofen-glucuronide | endoplasmic reticulum | 2.4.1.17 | UGT2B7 or UGT1A9 or UGT1A3 | 9515184 Closed in the default model.
1HIBUPGLUitr | 1-hydroxy S-ibuprofen-glucuronide [endoplasmic reticulum] -> 1-hydroxy S-ibuprofen-glucuronide [cytosol] | several | - | - | - Closed in the default model.
release of 1-hydroxy S-ibuprofen-glucuronide into hepatic vein | 1-hydroxy S-ibuprofen-glucuronide [cytosol] -> 1-hydroxy S-ibuprofen-glucuronide [extracellular] | several | - | - | 9515184 Closed in the default model.
1HIBUP_Sitr | 1-hydroxy S-ibuprofen [endoplasmic reticulum] -> 1-hydroxy S-ibuprofen [cytosol] | several | - | - | - Closed in the default model.
release of 1-hydroxy-ibuprofen into hepatic vein | 1-hydroxy S-ibuprofen [cytosol] -> 1-hydroxy S-ibuprofen [extracellular] | several | - | - | 9515184 Closed in the default model.
oxidation of S-ibuprofen to 2-hydroxy-ibuprofen in heaptocytes | H+ + NADPH + O2 + ibuprofen-S -> H2O + NADP+ + 2-hydroxy-S-ibuprofen | endoplasmic reticulum | 1.14.13.-, 1.14.14.1 | CYP2C9 or CYP2C8 or CYP3A4 or CYP2C19 | 9296349, 12296989, 18787056 Closed in the default model.
glucuronidation of S-2-hydroxy ibuprofen | UDP-glucuronate + 2-hydroxy-S-ibuprofen -> UDP + 2-hydroxy S-ibuprofen-glucuronide | endoplasmic reticulum | 2.4.1.17 | UGT2B7 or UGT1A9 or UGT1A3 | 9515184 Closed in the default model.
2HIBUPGLUC_Sitr | 2-hydroxy S-ibuprofen-glucuronide [endoplasmic reticulum] -> 2-hydroxy S-ibuprofen-glucuronide [cytosol] | several | - | - | - Closed in the default model.
release of 2-hydroxy S-ibuprofen-glucuronide into hepatic vein | 2-hydroxy S-ibuprofen-glucuronide [cytosol] -> 2-hydroxy S-ibuprofen-glucuronide [extracellular] | several | - | - | 9515184 Closed in the default model.
2HIBUP_Sitr | 2-hydroxy-S-ibuprofen [endoplasmic reticulum] -> 2-hydroxy-S-ibuprofen [cytosol] | several | - | - | - Closed in the default model.
release of S-2-hydroxy-ibuprofen into hepatic vein | 2-hydroxy-S-ibuprofen [cytosol] -> 2-hydroxy-S-ibuprofen [extracellular] | several | - | - | 9515184 Closed in the default model.
oxidation of S-ibuprofen to 3-hydroxy-ibuprofen in heaptocytes | H+ + NADPH + O2 + ibuprofen-S -> H2O + NADP+ + 3-hydroxy S-ibuprofen | endoplasmic reticulum | 1.14.13.-, 1.14.14.1 | CYP2C9 or CYP2C8 or CYP3A4 or CYP2C19 | 9296349, 18787056 Closed in the default model.
glucuronidation of S-3-hydroxy ibuprofen | UDP-glucuronate + 3-hydroxy S-ibuprofen -> UDP + 3-hydroxy S-ibuprofen-glucuronide | endoplasmic reticulum | 2.4.1.17 | UGT2B7 or UGT1A9 or UGT1A3 | 9515184 Closed in the default model.
3HIBUPGLUC_Sitr | 3-hydroxy S-ibuprofen-glucuronide [endoplasmic reticulum] -> 3-hydroxy S-ibuprofen-glucuronide [cytosol] | several | - | - | - Closed in the default model.
release of 3-hydroxy S-ibuprofen-glucuronide into hepatic vein | 3-hydroxy S-ibuprofen-glucuronide [cytosol] -> 3-hydroxy S-ibuprofen-glucuronide [extracellular] | several | - | - | 9515184 Closed in the default model.
3HIBUP_Sitr | 3-hydroxy S-ibuprofen [endoplasmic reticulum] -> 3-hydroxy S-ibuprofen [cytosol] | several | - | - | - Closed in the default model.
release of S-3-hydroxy-ibuprofen into hepatic vein | 3-hydroxy S-ibuprofen [cytosol] -> 3-hydroxy S-ibuprofen [extracellular] | several | - | - | 9515184 Closed in the default model.
oxidation of S-3-hydroxy ibuprofen to S-carboxy ibuprofen | O2 + 3-hydroxy S-ibuprofen -> H+ + H2O + S-carboxy ibuprofen | cytosol | 1.14.13.- | CYP2C9 | 9515184, 12296989, 9296349 Closed in the default model.
release of S-carboxy ibuprofen into hepatic vein | S-carboxy ibuprofen [cytosol] -> S-carboxy ibuprofen [extracellular] | several | - | - | 9515184 Closed in the default model.
CARIBUP_Sitr | S-carboxy ibuprofen [cytosol] -> S-carboxy ibuprofen [endoplasmic reticulum] | several | - | - | - Closed in the default model.
glucuronidation of S-carboxy ibuprofen | UDP-glucuronate + S-carboxy ibuprofen -> UDP + S-carboxy ibuprofen glucuronide | endoplasmic reticulum | 2.4.1.17 | UGT2B7 or UGT1A9 or UGT1A3 | 9515184 Closed in the default model.
passive diffusion of ibuprofen_S | ibuprofen-S [extracellular] -> ibuprofen-S [cytosol] | several | - | - | 20726987 Closed in the default model.
taurine conjugation of S-ibuprofen | taurine + ibuprofen-CoA-S form -> CoA + H+ + taurine conjugate of S-ibuprofen | cytosol | - | - | - Closed in the default model.
release of taurine conjugate of S-ibuprofen into hepatic vein | taurine conjugate of S-ibuprofen [cytosol] -> taurine conjugate of S-ibuprofen [extracellular] | several | - | - | 9515184 Closed in the default model.
IBUP_Ritr | ibuprofen-R [cytosol] -> ibuprofen-R [endoplasmic reticulum] | several | - | - | - Closed in the default model.
oxidation of R-ibuprofen to 2-hydroxy-ibuprofen in heaptocytes | H+ + NADPH + O2 + ibuprofen-R -> H2O + NADP+ + 2-hydroxy-R-ibuprofen | endoplasmic reticulum | 1.14.13.-, 1.14.14.1 | CYP2C9 or CYP2C8 or CYP3A4 or CYP2C19 | 9296349, 18787056 Closed in the default model.
2HIBUP_Ritr | 2-hydroxy-R-ibuprofen [endoplasmic reticulum] -> 2-hydroxy-R-ibuprofen [cytosol] | several | - | - | - Closed in the default model.
release of R-2-hydroxy-ibuprofen into hepatic vein | 2-hydroxy-R-ibuprofen [cytosol] -> 2-hydroxy-R-ibuprofen [extracellular] | several | - | - | 9515184 Closed in the default model.
oxidation of R-ibuprofen to 3-hydroxy-ibuprofen in heaptocytes | H+ + NADPH + O2 + ibuprofen-R -> H2O + NADP+ + 3-hydroxy R-ibuprofen | endoplasmic reticulum | 1.14.13.-, 1.14.14.1 | CYP2C9 or CYP2C8 or CYP3A4 or CYP2C19 | 9296349, 18787056 Closed in the default model.
3HIBUP_Ritr | 3-hydroxy R-ibuprofen [endoplasmic reticulum] -> 3-hydroxy R-ibuprofen [cytosol] | several | - | - | - Closed in the default model.
release of R-3-hydroxy-ibuprofen into hepatic vein | 3-hydroxy R-ibuprofen [cytosol] -> 3-hydroxy R-ibuprofen [extracellular] | several | - | - | 9515184 Closed in the default model.
oxidation of R-3-hydroxy ibuprofen to R-carboxy ibuprofen | O2 + 3-hydroxy R-ibuprofen -> H+ + H2O + R-carboxy ibuprofen | cytosol | 1.14.13.- | CYP2C9 | 9515184, 12296989, 9296349 Closed in the default model.
release of R-carboxy ibuprofen into hepatic vein | R-carboxy ibuprofen [cytosol] -> R-carboxy ibuprofen [extracellular] | several | - | - | 9515184 Closed in the default model.
passive diffusion of ibuprofen_R | ibuprofen-R [extracellular] -> ibuprofen-R [cytosol] | several | - | - | 20726987 Closed in the default model.
uptake of Losartan-E3174 into hepatocytes via diffusion | Losartan-E3174/ losartan-M6 [extracellular] -> Losartan-E3174/ losartan-M6 [cytosol] | several | - | - | 16029066 Closed in the default model.
efflux of Losartan-N1-glucuronide into hepatic vein | Losartan-N1-glucuronide [cytosol] -> Losartan-N1-glucuronide [extracellular] | several | - | - | 9918907, 16029066, 9518174, 1352222 Closed in the default model.
efflux of Losartan-M1 into hepatic vein | Losartan-M1 [cytosol] -> Losartan-M1 [extracellular] | several | - | - | 9918907, 16029066, 9518174, 1352222 Closed in the default model.
efflux of Losartan-M2 into hepatic vein | Losartan-M2 [cytosol] -> Losartan-M2 [extracellular] | several | - | - | 9918907, 16029066, 9518174, 1352222 Closed in the default model.
efflux of Losartan-M4 (glucuronide derivative) into hepatic vein | Losartan-M4 (glucuronide derivative) [cytosol] -> Losartan-M4 (glucuronide derivative) [extracellular] | several | - | - | 9918907, 16029066, 9518174, 1352222 Closed in the default model.
efflux of Losartan-M5 into hepatic vein | Losartan-M5 [cytosol] -> Losartan-M5 [extracellular] | several | - | - | 9918907, 16029066, 9518174, 1352222 Closed in the default model.
uptake of Losartan-N2-glucuronide / Losartan-M7 into hepatocytes via diffusion | Losartan-N2-glucuronide / Losartan-M7 [extracellular] -> Losartan-N2-glucuronide / Losartan-M7 [cytosol] | several | - | - | 16029066 Closed in the default model.
efflux of N-desmethyl-rosuvastatin into bile | ATP [cytosol] + H2O [cytosol] + N-desmethyl-rosuvastatin [cytosol] -> ADP [cytosol] + H+ [cytosol] + Pi [cytosol] + N-desmethyl-rosuvastatin [extracellular] | several | - | ABCG2 | - Closed in the default model.
oxidation of nifepine to nitropyridine metabolite in hepatocytes | NADP+ + nifedipine -> H+ + NADPH + Nitropyridine metabolite of nifedipine | cytosol | - | - | 3203042, 12814972, 3609112 Closed in the default model.
exit of nitropyridine metabolite of nifedipine into portal vein | Nitropyridine metabolite of nifedipine [cytosol] <-> Nitropyridine metabolite of nifedipine [extracellular] | several | - | - | 3203042
NFDNPYitr | Nitropyridine metabolite of nifedipine [cytosol] <-> Nitropyridine metabolite of nifedipine [endoplasmic reticulum] | several | - | - | -
demethylation of nitropyridine metabolite of nifedipine in hepatocytes | SAH + Nitropyridine metabolite of nifedipine -> SAM + acid metabolite of nifedipine | endoplasmic reticulum | - | - | 3203042, 12814972, 3609112
oxidation of acid metabolite of nifedipine in hepatocytes | H+ + NADPH + O2 + acid metabolite of nifedipine -> H2O + NADP+ + hydroxy metabolite of nifedipine | endoplasmic reticulum | 1.14.13.-, 1.14.14.1 | CYP3A5 or CYP3A4 | 3203042, 12814972, 3609112
NFDOHitr | hydroxy metabolite of nifedipine [endoplasmic reticulum] <-> hydroxy metabolite of nifedipine [cytosol] | several | - | - | -
lactonization of hydroxy metabolite of nifedipine in hepatocytes | H+ + hydroxy metabolite of nifedipine <-> H2O + lactone form of nifedipine | cytosol | - | - | 3203042, 12814972, 3609112
exit of lactone form of nifedipine into portal vein | lactone form of nifedipine [cytosol] <-> lactone form of nifedipine [extracellular] | several | - | - | 3203042
exit of hydroxy metabolite of nifedipine into portal vein | hydroxy metabolite of nifedipine [cytosol] -> hydroxy metabolite of nifedipine [extracellular] | several | - | - | 3203042 Closed in the default model.
NFDACitr | acid metabolite of nifedipine [endoplasmic reticulum] -> acid metabolite of nifedipine [cytosol] | several | - | - | - Closed in the default model.
exit of acid metabolite of nifedipine into portal vein | acid metabolite of nifedipine [cytosol] -> acid metabolite of nifedipine [extracellular] | several | - | - | 3203042 Closed in the default model.
efflux of pitavastatin-M3 into bile | ATP [cytosol] + H2O [cytosol] + pitavastatin-M3 [cytosol] -> ADP [cytosol] + H+ [cytosol] + Pi [cytosol] + pitavastatin-M3 [extracellular] | several | - | ABCG2 | - Closed in the default model.
efflux of rosuvastatin-5S-lactone into bile | ATP [cytosol] + H2O [cytosol] + rosuvastatin-5S-lactone [cytosol] -> ADP [cytosol] + H+ [cytosol] + Pi [cytosol] + rosuvastatin-5S-lactone [extracellular] | several | - | ABCG2 | - Closed in the default model.
conversion of lactone to open acid form of rosuvastatin | 2 H2O + rosuvastatin-5S-lactone -> 2 H+ + rosuvastatin | cytosol | 3.1.1.81 | PON3 | 14693307, 11256847, 22108655, 11950779, 15801541 Closed in the default model.
efflux of rosuvastatin by BCRP from the enterocytes into lumen | ATP [cytosol] + H2O [cytosol] + rosuvastatin [cytosol] -> ADP [cytosol] + H+ [cytosol] + Pi [cytosol] + rosuvastatin [extracellular] | several | - | ABCG2 | - Closed in the default model.
uptake of rosuvastatin by enterocytes | HCO3- [cytosol] + rosuvastatin [extracellular] -> HCO3- [extracellular] + rosuvastatin [cytosol] | several | - | SLCO1A2 or SLCO2B1 | - Closed in the default model.
uptake of 2-hydroxy-atorvastatin-acid into hepatocytes | HCO3- [cytosol] + 2-hydroxy-atorvastatin-acid / ortho-hydroxy-atorvastatin acid [extracellular] <-> HCO3- [extracellular] + 2-hydroxy-atorvastatin-acid / ortho-hydroxy-atorvastatin acid [cytosol] | several | - | SLCO1B1 or SLCO2B1 | -
uptake of 4-hydroxy-atorvastatin-acid into hepatocytes | HCO3- [cytosol] + 4-hydroxy-atorvastatin-acid / para-hydroxy-atorvastatin acid [extracellular] <-> HCO3- [extracellular] + 4-hydroxy-atorvastatin-acid / para-hydroxy-atorvastatin acid [cytosol] | several | - | SLCO1B1 or SLCO2B1 | -
uptake of 4-hydroxy-atorvastatin-lactone into hepatocytes | HCO3- [cytosol] + 4-hydroxy-atorvastatin-lactone / para-hydroxy-atorvastatin lactone [extracellular] <-> HCO3- [extracellular] + 4-hydroxy-atorvastatin-lactone / para-hydroxy-atorvastatin lactone [cytosol] | several | - | SLCO1B1 or SLCO2B1 | -
conversion of 4-hydroxy-atorvastatin-lactone to its acid form in hepatocytes | H2O + 4-hydroxy-atorvastatin-lactone / para-hydroxy-atorvastatin lactone -> H+ + 4-hydroxy-atorvastatin-acid / para-hydroxy-atorvastatin acid | cytosol | 3.1.1.2 | PON3 | 11038166, 14531725, 11950779 Closed in the default model.
efflux of 4-hydroxy-atorvastatin-acid into bile | ATP [cytosol] + H2O [cytosol] + 4-hydroxy-atorvastatin-acid / para-hydroxy-atorvastatin acid [cytosol] -> ADP [cytosol] + H+ [cytosol] + Pi [cytosol] + 4-hydroxy-atorvastatin-acid / para-hydroxy-atorvastatin acid [extracellular] | several | - | ABCC2 or ABCB1 | 17470524, 16258024 Closed in the default model.
efflux of 4-hydroxy-atorvastatin-acid into portal blood | 4-hydroxy-atorvastatin-acid / para-hydroxy-atorvastatin acid [cytosol] -> 4-hydroxy-atorvastatin-acid / para-hydroxy-atorvastatin acid [extracellular] | several | - | - | 14531725, 9804052, 12036392, 18720283 Closed in the default model.
conversion of 4-hydroxy-atorvastatin-lactone to its acid form in hepatocytes | ATP + 4-hydroxy-atorvastatin-acid / para-hydroxy-atorvastatin acid -> AMP + PPi + 4-hydroxy-atorvastatin-lactone / para-hydroxy-atorvastatin lactone | cytosol | - | - | 11038166, 14531725, 11950779 Closed in the default model.
efflux of 4-hydroxy-atorvastatin-lactone into bile | ATP [cytosol] + H2O [cytosol] + 4-hydroxy-atorvastatin-lactone / para-hydroxy-atorvastatin lactone [cytosol] -> ADP [cytosol] + H+ [cytosol] + Pi [cytosol] + 4-hydroxy-atorvastatin-lactone / para-hydroxy-atorvastatin lactone [extracellular] | several | - | ABCC2 or ABCB1 | 17470524, 16258024 Closed in the default model.
efflux of 4-hydroxy-atorvastatin-lactone into portal blood | 4-hydroxy-atorvastatin-lactone / para-hydroxy-atorvastatin lactone [cytosol] -> 4-hydroxy-atorvastatin-lactone / para-hydroxy-atorvastatin lactone [extracellular] | several | - | - | 14531725, 9804052, 12036392, 18720283 Closed in the default model.